Glutathione metabolism in Staphylococcus aureus M0221
Subsystem of AGORA2 Staphylococcus aureus M0221, a genome-scale metabolic model of Staphylococcus aureus M0221, version 2.01. It holds 6 reactions and 4 genes.

1. (5-Glutamyl)-peptide:amino-acid 5-glutamyltransferase (5GLUP5T1), EC 2.3.2.2
   L-3-Cyanoalanine + L-glutamate + proton <=> gamma-Glutamyl-beta-cyanoalanine + Water  (cytosol)
   Genes: SY3_RS09095

2. (5-Glutamyl)-peptide:amino-acid 5-glutamyltransferase (5GLUP5T2), EC 2.3.2.2
   L-3-Cyanoalanine + L-glutamate + 2 proton => gamma-Glutamyl-3-aminopropiononitrile + Carbon dioxide + Water  (cytosol)
   Genes: SY3_RS09095

3. Alanyl Aminopeptidase (Cys-Gly) (AMPTASECG), EC 3.4.11.1, 3.4.11.2, 3.4.11.23, 3.4.13.-, 3.4.13.18
   L-cysteinylglycine + Water => L-cysteine + Glycine  (cytosol)
   Genes: SY3_RS04445 or SY3_RS12520 or SY3_RS16060

4. Gamma-Glutamylcysteine Synthetase (GLUCYS), EC 6.3.2.2
   ATP + L-cysteine + L-glutamate => ADP + gamma-L-Glutamyl-L-cysteine + proton + hydrogenphosphate  (cytosol)

5. Glutathione Synthetase (GTHS), EC 6.3.2.3
   ATP + gamma-L-Glutamyl-L-cysteine + Glycine => ADP + Reduced glutathione + proton + hydrogenphosphate  (cytosol)

6. Gamma-glutamyltransferase (GGTA), EC 2.3.2.2
   L-cysteinylglycine + L-glutamate => Reduced glutathione + Water  (cytosol)
   Genes: SY3_RS09095

Genes: SY3_RS09095, SY3_RS04445, SY3_RS12520, SY3_RS16060